Nicotinate and nicotinamide metabolism in Bacteroidales bacterium UBA4318
Subsystem of 1950565.0 (lanl/friendlyNets), a genome-scale metabolic model of Bacteroidales bacterium UBA4318. It holds 11 reactions and 9 genes.
The model file names no subsystems; reactions are grouped by the subsystem or pathway that their identifiers have in BiGG, VMH, KEGG or MetaCyc, so a group may be only a fragment of its pathway.

1. Nicotinamide ribonucleotide phosphohydrolase, EC 3.1.3.5
   H2O + Nicotinamide ribonucleotide => N-Ribosylnicotinamide + Phosphate  (cytosol)
   Genes: MDA3823972.1

2. N-Ribosylnicotinamide:orthophosphate ribosyltransferase, EC 2.4.2.1
   Phosphate + N-Ribosylnicotinamide <=> Nicotinamide + H+ + Ribose 1-phosphate  (cytosol)
   Genes: MDA3821671.1

3. Nicotinate D-ribonucleoside:orthophosphate ribosyltransferase, EC 2.4.2.1
   Phosphate + Nicotinate D-ribonucleoside <=> Niacin + H+ + Ribose 1-phosphate  (cytosol)
   Genes: MDA3821671.1

4. Nicotinamide-D-ribonucleotide amidohydrolase, EC 3.5.1.42
   H2O + Nicotinamide ribonucleotide <=> NH3 + Nicotinate ribonucleotide  (cytosol)
   Genes: MDA3821730.1

5. Nicotinate D-ribonucleotide phosphohydrolase, EC 3.1.3.5
   Nicotinate ribonucleotide + H2O => Nicotinate D-ribonucleoside + Phosphate  (cytosol)
   Genes: MDA3823972.1 or MDA3823468.1

6. ATP:beta-D-ribosylnicotinate 5-phosphotransferase, EC 2.7.1.173, 2.7.1.22
   ATP + Nicotinate D-ribonucleoside => ADP + H+ + Nicotinate ribonucleotide  (cytosol)

7. Nicotinate-nucleotide:pyrophosphate phosphoribosyltransferase (carboxylating), EC 2.4.2.19
   Quinolinate + H+ + PRPP => CO2 + PPi + Nicotinate ribonucleotide  (cytosol)
   Genes: MDA3821859.1

8. ATP:NAD+ 2'-phosphotransferase, EC 2.7.1.23
   ATP + NAD => NADP + ADP + H+  (cytosol)
   Genes: MDA3822963.1

9. L-aspartate:oxygen oxidoreductase, EC 1.4.3.16
   O2 + L-Aspartate => Iminoaspartate + H2O2 + H+  (cytosol)
   Genes: MDA3821630.1

10. deamido-NAD+:ammonia ligase (AMP-forming), EC 6.3.1.5, 6.3.5.1
   Deamido-NAD + ATP + NH3 => NAD + PPi + AMP + 2 H+  (cytosol)
   Genes: MDA3822025.1 or MDA3822547.1

11. ATP:nicotinamide-nucleotide adenylyltransferase, EC 2.7.7.1, 2.7.7.18
   ATP + Nicotinamide ribonucleotide => NAD + PPi  (cytosol)

Genes: MDA3823972.1, MDA3823468.1, MDA3821730.1, MDA3821859.1, MDA3821671.1, MDA3822963.1, MDA3821630.1, MDA3822025.1, MDA3822547.1